One subsystem of 658661.0 (lanl/friendlyNets), a genome-scale metabolic model of Parabacteroides sp. D25: 9 reactions and 12 genes.
The model file names no subsystems; reactions are grouped by the subsystem or pathway that their identifiers have in BiGG, VMH, KEGG or MetaCyc, so a group may be only a fragment of its pathway.

1. oxaloacetate carboxy-lyase (pyruvate-forming), EC 1.1.1.38, 1.1.1.40, 4.1.1.112
   Oxaloacetate + H+ => CO2 + Pyruvate  (cytosol)
   Genes: EKN25964.1

2. (R)-Lactate:NAD+ oxidoreductase, EC 1.1.1.28
   NAD + D-Lactate <=> NADH + Pyruvate + H+  (cytosol)
   Genes: EKN29086.1

3. ATP:pyruvate,phosphate phosphotransferase, EC 2.7.9.1
   ATP + Phosphate + Pyruvate => PPi + AMP + Phosphoenolpyruvate + 2 H+  (cytosol)
   Genes: EKN29060.1

4. (R)-Lactaldehyde:NAD+ oxidoreductase, EC 1.1.1.21, 1.1.1.78, 1.1.1.79
   D-Lactaldehyde + NAD <=> NADH + H+ + 2-Oxopropanal  (cytosol)
   Genes: EKN31487.1 or EKN32966.1 or EKN31487.1 or EKN32966.1

5. (R)-S-Lactoylglutathione methylglyoxal-lyase (isomerizing), EC 4.4.1.5
   (R)-S-Lactoylglutathione <=> GSH + 2-Oxopropanal  (cytosol)
   Genes: EKN27553.1

6. (S)-lactaldehyde:NAD+ oxidoreductase, EC 1.2.1.-, 1.2.1.21, 1.2.1.22
   L-Lactaldehyde + H2O + NAD <=> L-Lactate + NADH + 2 H+  (cytosol)
   Genes: EKN31029.1

7. Acetyl phosphate phosphohydrolase, EC 3.6.1.7
   H2O + Acetylphosphate => Phosphate + Acetate + H+  (cytosol)
   Genes: EKN29995.1

8. (S)-Malate:NADP+ oxidoreductase(oxaloacetate-decarboxylating), EC 1.1.1.40
   NADP + L-Malate => NADPH + CO2 + Pyruvate  (cytosol)
   Genes: EKN32967.1

9. Acetyl-CoA:formate C-acetyltransferase, EC 2.3.1.54
   Acetyl-CoA + Formate => CoA + Pyruvate  (cytosol)
   Genes: EKN29878.1 or EKN32373.1 or EKN31820.1

Genes: EKN25964.1, EKN29086.1, EKN31487.1, EKN32966.1, EKN31029.1, EKN29060.1, EKN29995.1, EKN32967.1, EKN29878.1, EKN32373.1, EKN31820.1, EKN27553.1

Subsystem: Pyruvate metabolism